Cardiolipin Biosynthesis CL(20:4(5Z,8Z,11Z,14Z)/20:4(5Z,8Z,11Z,14Z)/22:5(7Z,10Z,13Z,16Z,19Z)/20:2(11Z,14Z)) (SMP0336400)

Organism: Mus musculus
Category: Metabolite Pathway / Metabolic

Summary
Cardiolipin (CL) is an important component of the inner mitochondrial membrane where it constitutes about 20% of the total lipid composition. It is essential for the optimal function of numerous enzymes that are involved in mitochondrial energy metabolism (Wikipedia). Cardiolipin biosynthesis occurs mainly in the mitochondria, but there also exists an alternative synthesis route for CDP-diacylglycerol that takes place in the endoplasmic reticulum. This second route may supplement this pathway. All membrane-localized enzymes are coloured dark green in the image. First, dihydroxyacetone phosphate (or glycerone phosphate) from glycolysis is used by the cytosolic enzyme glycerol-3-phosphate dehydrogenase [NAD(+)] to synthesize sn-glycerol 3-phosphate. Second, the mitochondrial outer membrane enzyme glycerol-3-phosphate acyltransferase esterifies an acyl-group to the sn-1 position of sn-glycerol 3-phosphate to form 1-acyl-sn-glycerol 3-phosphate (lysophosphatidic acid or LPA). Third, the enzyme 1-acyl-sn-glycerol-3-phosphate acyltransferase converts LPA into phosphatidic acid (PA or 1,2-diacyl-sn-glycerol 3-phosphate) by esterifying an acyl-group to the sn-2 position of the glycerol backbone. PA is then transferred to the inner mitochondrial membrane to continue cardiolipin synthesis. Fourth, magnesium-dependent phosphatidate cytidylyltransferase catalyzes the conversion of PA into CDP-diacylglycerol. Fifth, CDP-diacylglycerol--glycerol-3-phosphate 3-phosphatidyltransferase synthesizes phosphatidylglycerophosphate (PGP). Sixth, phosphatidylglycerophosphatase and protein-tyrosine phosphatase dephosphorylates PGP to form phosphatidylglycerol (PG). Last, cardiolipin synthase catalyzes the synthesis of cardiolipin by transferring a phosphatidyl group from a second CDP-diacylglycerol to PG. It requires a divalent metal cation cofactor.

References
PMID 3027100, PMID 3755721, PMID 3015943, PMID 1721057, PMID 16682971, PMID 16141072